output_orthofinder_from_LF82 (PaulineGHG/aucomana): mycolate biosynthesis
Organism: an organism or community that the file does not name
12 reactions and 4 genes.

1. trans-octadec-2-enoyl-[acyl-carrier-protein] reductase
   a (2E)-octadec-2-enoyl-[acp] + NADH + H+ -> a stearoyl-[acp] + NAD+  (cytosol)
   Genes: EC042_1414

2. trans tetradec-2-enoyl-[acp] reductase
   a (2E)-tetradec-2-enoyl-[acp] + NADH + H+ -> a myristoyl-[acp] + NAD+  (cytosol)
   Genes: EC042_1414

3. 3-oxo-palmitoyl-[acyl-carrier protein] synthase
   a myristoyl-[acp] + a malonyl-[acp] + H+ -> a 3-oxohexadecanoyl-[acp] + CO2 + a soluble [acyl-carrier protein]  (cytosol)
   Genes: EC042_2564

4. trans hexadecenoyl-[acp] reductase
   a (2E)-hexadec-2-enoyl-[acp] + NADH + H+ -> a palmitoyl-[acp] + NAD+  (cytosol)
   Genes: EC042_1414

5. 3-oxo-stearoyl-[acyl-carrier protein] synthase
   a palmitoyl-[acp] + a malonyl-[acp] + H+ -> a 3-oxooctadecanoyl-[acp] + CO2 + a soluble [acyl-carrier protein]  (cytosol)
   Genes: EC042_2564

6. Trehalose-phosphatase
   6-O-α-mycolyl-trehalose 6-phosphate + H2O -> α, α'-trehalose 6-α-mycolate + phosphate  (cytosol)
   Genes: EC042_2061

7. Trehalose-phosphatase
   6-O-cis-methoxy-mycolyl-trehalose 6-phosphate + H2O -> trehalose-cis-methoxy-mono-mycolate + phosphate  (cytosol)
   Genes: EC042_2061

8. Trehalose-phosphatase
   6-O-trans-methoxy-mycolyl-trehalose 6-phosphate + H2O -> trehalose-trans-methoxy-mono-mycolate + phosphate  (cytosol)
   Genes: EC042_2061

9. Trehalose-phosphatase
   6-O-cis-keto-mycolyl-trehalose 6-phosphate + H2O -> trehalose-cis-keto-mono-mycolate + phosphate  (cytosol)
   Genes: EC042_2061

10. Trehalose-phosphatase
   6-O-trans-keto-mycolyl-trehalose 6-phosphate + H2O -> trehalose-trans-keto-mono-mycolate + phosphate  (cytosol)
   Genes: EC042_2061

11. cis-cyclopropane-Δ19-37-hydroxy-38-methyl-C57:1-[acp] synthase
   S-adenosyl-L-methionine + a cis-delta19-37-methoxy-38-methyl-C57:1-[acp] -> a cis-methoxy-C59-meroacyl-[acp] + S-adenosyl-L-homocysteine + H+  (cytosol)
   Genes: EC042_1830

12. cis-Δ21-39-hydroxy-40-methyl-C59:1-[acp] reductase
   S-adenosyl-L-methionine + a cis-delta21-39-oxo-40-methyl-C59:1-[acp] -> S-adenosyl-L-homocysteine + H+ + a cis-keto-C60-meroacyl-[acp]  (cytosol)
   Genes: EC042_1830

Genes: EC042_2564, EC042_1414, EC042_2061, EC042_1830